Lactobacillus pasteurii DSM 23907 = CRBIP 24.76 (Tjmoutinho/Lactobacillus): Chloroalkane and chloroalkene degradation
Organism: Lactobacillus pasteurii DSM 23907 = CRBIP 24.76
3 reactions and 3 genes.
The model file names no subsystems; reactions are grouped by the subsystem or pathway that their identifiers have in BiGG, VMH, KEGG or MetaCyc, so a group may be only a fragment of its pathway.

1. trans-3-Chloro-2-propene-1-ol:NAD+ oxidoreductase (rxn14054_c), EC 1.1.1.1
   NAD + trans-3-Chloro-2-propene-1-ol ⇌ NADH + H+ + 3-Chloroallyl aldehyde  (cytosol)
   Genes: 1423790_._3_._peg_._1822 or 1423790_._3_._peg_._792

2. cis-3-Chloro-2-propene-1-ol:NAD+ oxidoreductase (rxn14089_c), EC 1.1.1.1
   NAD + cis-3-Chloro-2-propene-1-ol ⇌ NADH + H+ + cis-3-Chloroallyl aldehyde  (cytosol)
   Genes: 1423790_._3_._peg_._1822 or 1423790_._3_._peg_._792

3. dichloromethane chloride-lyase (adding H2O; chloride-hydrolysing; formaldehyde-forming) (rxn00428_c), EC 4.5.1.3
   H2O + Dichloromethane ⇌ Formaldehyde + 2 H+ + 2 Cl-  (cytosol)
   Genes: 1423790_._3_._peg_._542

Genes: 1423790_._3_._peg_._1822, 1423790_._3_._peg_._792, 1423790_._3_._peg_._542